Peptidoglycan biosynthesis in Nitrosomonas europaea ATCC 19718
Subsystem of Nitrosomonas_europaea_ATCC_19718_SEED_model (chaplenf/microBiome-v3.4), a genome-scale metabolic model of Nitrosomonas europaea ATCC 19718. It holds 7 reactions and 5 genes.
The model file names no subsystems; reactions are grouped by the subsystem or pathway that their identifiers have in BiGG, VMH, KEGG or MetaCyc, so a group may be only a fragment of its pathway.

1. UDP-N-acetylmuramoyl-L-alanyl-D-glutamyl-L-lysine:alanyl-D-alanine, EC 6.3.2.10
   ATP + Ala-Ala + UDP-N-acetylmuramoyl-L-alanyl-gamma-D-glutamyl-L-lysine -> ADP + Phosphate + H+ + UDPMurAc(oyl-L-Ala-D-gamma-Glu-L-Lys-D-Ala-D-Ala)  (cytosol)
   Genes: peg.959

2. UDPMurAc(oyl-L-Ala-D-gamma-Glu-L-Lys-D-Ala-D-Ala):undecaprenyl-, EC 2.7.8.13
   Undecaprenylphosphate + UDPMurAc(oyl-L-Ala-D-gamma-Glu-L-Lys-D-Ala-D-Ala) <-> UMP + MurAc(oyl-L-Ala-D-gamma-Glu-L-Lys-D-Ala-D-Ala)-diphospho- undecaprenol  (cytosol)
   Genes: peg.960

3. UDPMurAc(oyl-L-Ala-D-gamma-Glu-L-Lys-D-Ala-D-Ala):undecaprenyl-, EC 2.7.8.13
   Undecaprenylphosphate + UDP-N-acetylmuramoyl-L-alanyl-D-glutamyl-6-carboxy-L-lysyl-D-alanyl- D-alanine <-> UMP + Undecaprenyl-diphospho-N-acetylmuramoyl-L-alanyl-D-glutamyl-meso-2-6-diaminopimeloyl-D-alanyl-D-alanine  (cytosol)
   Genes: peg.960

4. UDP-N-acetylglucosamine-N-acetylmuramyl-(pentapeptide)pyrophosphoryl-undecaprenol N-acetylglucosamine transferase, EC 2.4.1.227
   UDP-N-acetylglucosamine + Undecaprenyl-diphospho-N-acetylmuramoyl-L-alanyl-D-glutamyl-meso-2-6-diaminopimeloyl-D-alanyl-D-alanine <-> UDP + Undecaprenyl-diphospho-N-acetylmuramoyl--N-acetylglucosamine-L-ala-D-glu-meso-2-6-diaminopimeloyl-D-ala-D-ala  (cytosol)
   Genes: peg.963

5. UDP-N-acetylglucosamine-N-acetylmuramyl-(pentapeptide)pyrophosphoryl-undecaprenol N-acetylglucosamine transferase, EC 2.4.1.227
   UDP-N-acetylglucosamine + MurAc(oyl-L-Ala-D-gamma-Glu-L-Lys-D-Ala-D-Ala)-diphospho- undecaprenol <-> UDP + Undecaprenyl-diphospho-N-acetylmuramoyl-(N-acetylglucosamine)-L-alanyl-gamma-D-glutamyl-L-lysyl-D-alanyl-D-alanine  (cytosol)
   Genes: peg.963

6. Undecaprenyl-diphospho-N-acetylmuramoyl-(N-acetylglucosamine)-, EC 6.3.1.2
   ATP + NH3 + Undecaprenyl-diphospho-N-acetylmuramoyl-(N-acetylglucosamine)-L-alanyl-gamma-D-glutamyl-L-lysyl-D-alanyl-D-alanine -> ADP + Phosphate + H+ + Undecaprenyl-diphospho-N-acetylmuramoyl-(N-acetylglucosamine)-L-alanyl-D-isoglutaminyl-L-lysyl-D-alanyl-D-alanine  (cytosol)
   Genes: peg.488

7. Undecaprenyl-diphosphate phosphohydrolase, EC 3.6.1.27
   H2O + Bactoprenyl diphosphate -> Phosphate + H+ + Undecaprenylphosphate  (cytosol)
   Genes: peg.39

Genes: peg.959, peg.960, peg.963, peg.488, peg.39